One subsystem of SRR9206332.asm1 (Gibbons-Lab/2021_microbiome_course_data), a genome-scale metabolic model of an organism or community that the file does not name: 107 reactions and 55 genes.
The model file names no subsystems; reactions are grouped by the subsystem or pathway that their identifiers have in BiGG, VMH, KEGG or MetaCyc, so a group may be only a fragment of its pathway.

- 3 methylbutanoic acid [cytosol] + H+ [cytosol] <=> 3 methylbutanoic acid [extracellular space] + H+ [extracellular space]. 3 methylbutanoic acid transport H symport, no gene assigned.
- Trans 4 Hydroxy L proline [extracellular space] <=> Trans 4 Hydroxy L proline [cytosol]. Trans-4-Hydroxy-L-proline transport (transport mechanism unknown - evidence from biolog data), no gene assigned.
- N-Acetyl-D-glucosamine [extracellular space] + Phosphoenolpyruvate [cytosol] => N-Acetyl-D-glucosamine 6-phosphate [cytosol] + Pyruvate [cytosol]. N-Acetyl-D-glucosamine transport via PEP:Pyr PTS, encoded by k141_34_62.
- D-Galactose [extracellular space] + Phosphoenolpyruvate [cytosol] <=> D-Galactose 6-phosphate [cytosol] + Pyruvate [cytosol]. Galactose transport via PTS, encoded by k141_34_62.
- L-Alanine [extracellular space] + ATP [cytosol] + H2O [cytosol] => ADP [cytosol] + L-Alanine [cytosol] + H+ [cytosol] + Phosphate [cytosol]. L-alanine transport via ABC system, encoded by k141_11_19 or k141_29_183 or k141_60_28.
- Arbutin 6-phosphate [extracellular space] <=> Arbutin 6-phosphate [cytosol]. ARBT6Pt, no gene assigned.
- Arbutin [extracellular space] + Phosphoenolpyruvate [cytosol] => Arbutin 6-phosphate [cytosol] + Pyruvate [cytosol]. Arbutin transport via PEPPyr PTS, encoded by k141_34_62.
- L-Arabinose [extracellular space] + H+ [extracellular space] => L-Arabinose [cytosol] + H+ [cytosol]. L-arabinose transport via proton symport, encoded by k141_14_59.
- L-Aspartate [extracellular space] + ATP [cytosol] + H2O [cytosol] => ADP [cytosol] + L-Aspartate [cytosol] + H+ [cytosol] + Phosphate [cytosol]. L-aspartate transport via ABC system (EC 3.6.3.21), encoded by k141_29_183 or k141_60_28 or k141_60_81.
- ATP [cytosol] + Calcium [cytosol] + H2O [cytosol] => ADP [cytosol] + Calcium [extracellular space] + H+ [cytosol] + Phosphate [cytosol]. Calcium efflux  via ABC system (EC 3.6.3.8), encoded by k141_3_214.
- ATP [cytosol] + Cadmium [cytosol] + H2O [cytosol] => ADP [cytosol] + Cadmium [extracellular space] + H+ [cytosol] + Phosphate [cytosol]. Cadmium transport out via ABC system (EC 3.6.3.3, 3.6.3.46), encoded by k141_14_52 or k141_42_93.
- Cadmium [cytosol] + H+ [extracellular space] + Potassium [extracellular space] => Cadmium [extracellular space] + H+ [cytosol] + Potassium [cytosol]. Cadminum transport out via antiport, encoded by k141_42_34.
- ATP [cytosol] + Choline [extracellular space] + H2O [cytosol] => ADP [cytosol] + Choline [cytosol] + H+ [cytosol] + Phosphate [cytosol]. Choline transport via ABC system, encoded by k141_29_114 or k141_54_110.
- ATP [cytosol] + L-Cysteine [extracellular space] + H2O [cytosol] => ADP [cytosol] + L-Cysteine [cytosol] + H+ [cytosol] + Phosphate [cytosol]. L-cysteine transport via ABC system (EC 3.6.3.21), encoded by k141_29_183 or k141_41_202 or k141_60_28.
- Chloride [extracellular space] <=> Chloride [cytosol]. Major Facilitator(MFS) TCDB:2.A.1.14.6, encoded by k141_54_45.
- D-Alanine [extracellular space] + H+ [extracellular space] => D-Alanine [cytosol] + H+ [cytosol]. D-alanine transport via proton symport, encoded by k141_14_87.
- Dodecanoate (n-C12:0) [periplasm] + H+ [periplasm] => Dodecanoate (n-C12:0) [cytosol] + H+ [cytosol]. Dodecanoate transport via proton symport, no gene assigned.
- Dihydroxyacetone [extracellular space] <=> Dihydroxyacetone [cytosol]. Dihydroxyacetone transport via facilitated diffusion, encoded by k141_61_176.
- Diacetyl [cytosol] <=> Diacetyl [extracellular space]. Diacetyl diffusion, no gene assigned.
- H+ [extracellular space] + D-Serine [extracellular space] => H+ [cytosol] + D-Serine [cytosol]. D-serine transport via proton symport, encoded by k141_14_87.
- Ethanolamine [extracellular space] + H+ [extracellular space] => Ethanolamine [cytosol] + H+ [cytosol]. Ethanolamine transport inout via proton symport, no gene assigned.
- ATP [cytosol] + Fe2+ [extracellular space] + H2O [cytosol] => ADP [cytosol] + Fe2+ [cytosol] + H+ [cytosol] + Phosphate [cytosol]. Iron (II) transport via ABC system, encoded by k141_14_208 or k141_34_44.
- ATP [cytosol] + Iron (Fe3+) [extracellular space] + H2O [cytosol] => ADP [cytosol] + Iron (Fe3+) [cytosol] + H+ [cytosol] + Phosphate [cytosol]. Iron (III) transport via ABC system (EC 3.6.3.30), encoded by k141_14_208 or k141_14_209 or k141_42_88 or k141_61_50 or (k141_11_19 and k141_29_183) or (k141_14_208 and k141_14_209) or (k141_14_209 and k141_61_50).
- ATP [cytosol] + 2 Citrate [extracellular space] + Iron (Fe3+) [extracellular space] + H2O [cytosol] => ADP [cytosol] + 2 Citrate [cytosol] + Iron (Fe3+) [cytosol] + H+ [cytosol] + Phosphate [cytosol]. Iron  III  dicitrate transport via ABC system, encoded by k141_14_209 or k141_14_253 or (k141_14_209 and k141_42_88).
- Formate [extracellular space] + H+ [extracellular space] => Formate [cytosol] + H+ [cytosol]. Formate transport in via proton symport, encoded by k141_41_169.
- D-Fructose [extracellular space] + Phosphoenolpyruvate [cytosol] => D-Fructose 1-phosphate [cytosol] + Pyruvate [cytosol]. D-fructose transport via PEP:Pyr PTS, encoded by k141_34_62.
- D-Fructose [periplasm] + H+ [periplasm] => D-Fructose [cytosol] + H+ [cytosol]. D-fructose transport in via proton symport (periplasm), encoded by k141_14_59.
- Galactitol [extracellular space] + Phosphoenolpyruvate [cytosol] => Galactitol 1-phosphate [cytosol] + Pyruvate [cytosol]. Galactitol transport via PEP:Pyr PTS, encoded by k141_34_62.
- D-Galacturonate [extracellular space] <=> D-Galacturonate [cytosol]. D-Galacturonate transport (transport mechanism unknown - evidence from biolog data), no gene assigned.
- D-Galacturonate [extracellular space] + H+ [extracellular space] => D-Galacturonate [cytosol] + H+ [cytosol]. D-galacturonate transport via proton symport, reversible, encoded by k141_61_236.
- D-Galactose [extracellular space] + H+ [extracellular space] => D-Galactose [cytosol] + H+ [cytosol]. D galactose transport in via proton symport, encoded by k141_14_59 or k141_45_19.
- D-Glucosamine [extracellular space] + Phosphoenolpyruvate [cytosol] => D-Glucosamine 6-phosphate [cytosol] + Pyruvate [cytosol]. D-glucosamine transport via PEP:Pyr PTS, encoded by k141_34_62.
- D-Glucuronate [extracellular space] + H+ [extracellular space] => D-Glucuronate [cytosol] + H+ [cytosol]. D-glucuronate transport via proton symport, reversible, encoded by k141_61_104 or k141_61_236.
- D-Glucose [extracellular space] + Phosphoenolpyruvate [cytosol] => D-Glucose 6-phosphate [cytosol] + Pyruvate [cytosol]. D-glucose transport via PEP:Pyr PTS, encoded by k141_34_62.
- ATP [cytosol] + L-Glutamine [extracellular space] + H2O [cytosol] => ADP [cytosol] + L-Glutamine [cytosol] + H+ [cytosol] + Phosphate [cytosol]. L-glutamine transport via ABC system (EC 3.6.3.21), encoded by k141_29_183 or k141_41_202 or k141_50_5 or k141_60_28 or k141_60_81.
- ATP [cytosol] + Beta-1,3/1,4-glucan (Barley, n=6, Glc beta1->3,4 Glc) [extracellular space] + H2O [cytosol] => ADP [cytosol] + Beta-1,3/1,4-glucan (Barley, n=6, Glc beta1->3,4 Glc) [cytosol] + H+ [cytosol] + Phosphate [cytosol]. Glucan transport via ATP transporter, no gene assigned.
- ATP [cytosol] + Beta-1,3/1,4-glucan (Barley, n=4, Glc beta1->3,4 Glc) [extracellular space] + H2O [cytosol] => ADP [cytosol] + Beta-1,3/1,4-glucan (Barley, n=4, Glc beta1->3,4 Glc) [cytosol] + H+ [cytosol] + Phosphate [cytosol]. Glucan transport via ATP transporter, no gene assigned.
- ATP [cytosol] + L-Glutamate [extracellular space] + H2O [cytosol] => ADP [cytosol] + L-Glutamate [cytosol] + H+ [cytosol] + Phosphate [cytosol]. L-glutamate transport via ABC system (EC 3.6.3.21), encoded by k141_29_183 or k141_60_28 or k141_60_81.
- Glycerol 3-phosphate [extracellular space] + H+ [extracellular space] => Glycerol 3-phosphate [cytosol] + H+ [cytosol]. Glycerol 3 phosphate transport in via proton symport, encoded by k141_54_118.
- ATP [cytosol] + Glycine betaine [extracellular space] + H2O [cytosol] => ADP [cytosol] + Glycine betaine [cytosol] + H+ [cytosol] + Phosphate [cytosol]. Glycine betaine transport via ABC system, encoded by k141_11_19 or k141_29_114 or k141_42_88 or k141_54_110.
- Glycerol 3-phosphate [extracellular space] + Phosphate [cytosol] => Glycerol 3-phosphate [cytosol] + Phosphate [extracellular space]. Glycerol-3-phosphate : phosphate antiporter, encoded by k141_54_118.
- ATP [cytosol] + Glycine [periplasm] + H2O [cytosol] => ADP [cytosol] + Glycine [cytosol] + H+ [cytosol] + Phosphate [cytosol]. Glycine transport via ABC system, encoded by k141_11_19 or k141_60_81.
- ATP [cytosol] + Reduced glutathione [extracellular space] + H2O [cytosol] => ADP [cytosol] + Reduced glutathione [cytosol] + H+ [cytosol] + Phosphate [cytosol]. Glutathione transport, encoded by k141_41_202 or k141_60_81.
- Hydrogen sulfide [cytosol] <=> Hydrogen sulfide [extracellular space]. H2s transport (diffusion), spontaneous (no gene).
- H+ [periplasm] + Hexadecanoate (n-C16:0) [periplasm] => H+ [cytosol] + Hexadecanoate (n-C16:0) [cytosol]. Hexadecanoate transport via proton symport, no gene assigned.
- ATP [cytosol] + H2O [cytosol] + L-Histidine [extracellular space] => ADP [cytosol] + H+ [cytosol] + L-Histidine [cytosol] + Phosphate [cytosol]. L-histidine transport via ABC system (EC 3.6.3.21), encoded by k141_29_183 or k141_54_114 or k141_60_28.
- ATP [cytosol] + H2O [cytosol] + L-Isoleucine [extracellular space] => ADP [cytosol] + H+ [cytosol] + L-Isoleucine [cytosol] + Phosphate [cytosol]. L-isoleucine transport via ABC system, encoded by k141_11_19 or k141_29_183 or k141_60_28.
- Myo-Inositol [extracellular space] <=> Myo-Inositol [cytosol]. Myo-Inositol transport (transport mechanism unknown - evidence from biolog data), no gene assigned.
- ATP [cytosol] + H2O [cytosol] + Myo-Inositol [extracellular space] => ADP [cytosol] + H+ [cytosol] + Myo-Inositol [cytosol] + Phosphate [cytosol]. Inositol transport in via ABC transport, encoded by k141_29_183.
- H+ [extracellular space] + Myo-Inositol [extracellular space] => H+ [cytosol] + Myo-Inositol [cytosol]. Inositol transport in via proton symport, encoded by k141_14_59.
- ATP [cytosol] + H2O [cytosol] + Potassium [extracellular space] => ADP [cytosol] + H+ [cytosol] + Potassium [cytosol] + Phosphate [cytosol]. Potassium ABC transporter (EC 3.6.3.10, 3.6.3.12), encoded by k141_14_51 or k141_14_52 or (k141_14_51 and k141_14_52) or (k141_14_51 and k141_14_52 and k141_14_53).
- ATP [cytosol] + H2O [cytosol] + L-Leucine [extracellular space] => ADP [cytosol] + H+ [cytosol] + L-Leucine [cytosol] + Phosphate [cytosol]. L-leucine transport via ABC system, encoded by k141_11_19 or k141_29_183 or k141_60_28.
- L-Leucine [periplasm] + Sodium [periplasm] <=> L-Leucine [cytosol] + Sodium [cytosol]. L-leucine transport in via sodium symport, no gene assigned.
- ATP [cytosol] + H2O [cytosol] + Laminaribiose [extracellular space] => ADP [cytosol] + H+ [cytosol] + Laminaribiose [cytosol] + Phosphate [cytosol]. Laminoribiose transport via ABC-transporter, no gene assigned.
- Maltose [extracellular space] + Phosphoenolpyruvate [cytosol] => Maltose 6'-phosphate [cytosol] + Pyruvate [cytosol]. Maltose transport via PEP:Pyr PTS, encoded by k141_34_62.
- 2 H+ [extracellular space] + L-Lactate [cytosol] + L-Malate [extracellular space] + Sodium [cytosol] => 2 H+ [cytosol] + L-Lactate [extracellular space] + L-Malate [cytosol] + Sodium [extracellular space]. Malate HNa lactate antiporter, encoded by k141_3_143.
- ATP [cytosol] + H2O [cytosol] + Mannotriose (beta-1,4) [extracellular space] => ADP [cytosol] + H+ [cytosol] + Mannotriose (beta-1,4) [cytosol] + Phosphate [cytosol]. Mannotriose transport via ABC transporter, no gene assigned.
- D-Mannose [extracellular space] + Phosphoenolpyruvate [cytosol] => D-Mannose 6-phosphate [cytosol] + Pyruvate [cytosol]. D-mannose transport via PEP:Pyr PTS, encoded by k141_34_62.
- ATP [cytosol] + H2O [cytosol] + D-Methionine [extracellular space] => ADP [cytosol] + H+ [cytosol] + D-Methionine [cytosol] + Phosphate [cytosol]. D-methionine transport via ABC system, encoded by k141_41_202 or k141_50_5 or k141_60_81.
- ATP [cytosol] + H2O [cytosol] + L Methionine S oxide [extracellular space] => ADP [cytosol] + H+ [cytosol] + L Methionine S oxide [cytosol] + Phosphate [cytosol]. L methionine S oxide transport via ABC system, encoded by k141_41_202 or k141_50_5.
- ATP [cytosol] + H2O [cytosol] + L-Methionine [extracellular space] => ADP [cytosol] + H+ [cytosol] + L-Methionine [cytosol] + Phosphate [cytosol]. L-methionine transport via ABC system, encoded by k141_29_183 or k141_41_202 or k141_50_5 or k141_60_28 or k141_60_81.
- Magnesium [cytosol] <=> Magnesium [extracellular space]. Magnesium transport in/out via permease (no H+), encoded by k141_11_86 or k141_29_157 or k141_50_257.
- D-Mannitol [extracellular space] + Phosphoenolpyruvate [cytosol] => D-Mannitol 1-phosphate [cytosol] + Pyruvate [cytosol]. Mannitol transport via PEP:Pyr PTS, encoded by k141_34_60 or (k141_34_60 and k141_34_62).
- ATP [cytosol] + H2O [cytosol] + Methanesulfonate [extracellular space] => ADP [cytosol] + H+ [cytosol] + Methanesulfonate [cytosol] + Phosphate [cytosol]. Methanesulfonate transport via ABC system, encoded by k141_61_207.
- 4 H+ [cytosol] + Sodium [cytosol] + NADH [cytosol] + Ubiquinone-8 [cytosol] => 3 H+ [periplasm] + Sodium [periplasm] + NAD+ [cytosol] + Ubiquinol-8 [cytosol]. NADH: quinone oxidoreductas, NQR-type, encoded by k141_41_47 and k141_41_48 and k141_41_49 and k141_41_51.
- 2 H+ [extracellular space] + Sodium [cytosol] => 2 H+ [cytosol] + Sodium [extracellular space]. Sodium proton antiporter (H:NA is 2), encoded by k141_14_317 or k141_36_42 or (k141_36_42 and k141_3_143).
- H+ [periplasm] + Octadecanoate (n-C18:0) [periplasm] => H+ [cytosol] + Octadecanoate (n-C18:0) [cytosol]. Octadecanoate transport via proton symport, no gene assigned.
- H+ [periplasm] + Octadecenoate (n-C18:1) [periplasm] => H+ [cytosol] + Octadecenoate (n-C18:1) [cytosol]. Octadecenoate transport via proton symport, no gene assigned.
- Oxalate [extracellular space] <=> Oxalate [cytosol]. OXAt_1, no gene assigned.
- H2O [cytosol] + Sodium [cytosol] + Diphosphate [cytosol] => H+ [cytosol] + Sodium [extracellular space] + 2 Phosphate [cytosol]. Inorganic diphosphatase (sodium translocation), encoded by k141_41_46.
- Propanoyl phosphate [extracellular space] <=> Propanoyl phosphate [cytosol]. Propanoyl phosphate transport (transport mechanism unknown - evidence from biolog data), no gene assigned.
- ATP [cytosol] + H2O [cytosol] + L-Proline [extracellular space] => ADP [cytosol] + H+ [cytosol] + Phosphate [cytosol] + L-Proline [cytosol]. L-proline transport via ABC system, encoded by k141_11_19 or k141_29_183 or k141_42_88 or k141_54_110 or k141_60_28.
- ATP [cytosol] + H2O [cytosol] + Putrescine [extracellular space] => ADP [cytosol] + H+ [cytosol] + Phosphate [cytosol] + Putrescine [cytosol]. Putrescine transport via ABC system (EC 3.6.3.31), encoded by k141_34_34 or k141_41_202 or k141_41_79 or k141_54_110.
- H+ [extracellular space] + Raffinose [extracellular space] => H+ [cytosol] + Raffinose [cytosol]. Raffinose transport in via proton symport, no gene assigned.
- ATP [cytosol] + H2O [cytosol] + L-Serine [periplasm] => ADP [cytosol] + H+ [cytosol] + Phosphate [cytosol] + L-Serine [cytosol]. L-serine transport via ABC system (periplasm), encoded by k141_11_19.
- ATP [cytosol] + H2O [cytosol] + Iron bound extracellular staphyloferrin A [extracellular space] => ADP [cytosol] + Fe2+ [cytosol] + H+ [cytosol] + Phosphate [cytosol] + Staphyloferrin A [cytosol]. Siderophore Mediated Iron Acquisition: Staphyloferrin B transport via ABC, encoded by k141_14_208.
- ATP [cytosol] + H2O [cytosol] + Staphyloferrin A [cytosol] => ADP [cytosol] + H+ [cytosol] + Phosphate [cytosol] + Staphyloferrin A [extracellular space]. Siderophore Mediated Iron Acquisition: Staphyloferrin A export, encoded by k141_14_208.
- H+ [extracellular space] + Sulfate [extracellular space] => H+ [cytosol] + Sulfate [cytosol]. Sulfate transport in via proton symport, encoded by k141_36_55.
- ATP [cytosol] + H2O [cytosol] + Spermidine [extracellular space] => ADP [cytosol] + H+ [cytosol] + Phosphate [cytosol] + Spermidine [cytosol]. Spermidine transport via ABC system (EC 3.6.3.31), encoded by k141_41_202 or k141_41_79.
- Phosphoenolpyruvate [cytosol] + Sucrose [extracellular space] => Pyruvate [cytosol] + Sucrose 6-phosphate [cytosol]. Sucrose transport via PEP:Pyr PTS, encoded by k141_34_62.
- ATP [cytosol] + H2O [cytosol] + Sulfate [extracellular space] => ADP [cytosol] + H+ [cytosol] + Phosphate [cytosol] + Sulfate [cytosol]. Sulfate transport via ABC system (EC 3.6.3.25), encoded by k141_36_55 or k141_41_202 or k141_60_28 or (k141_36_55 and k141_60_28).
- D-tartrate [extracellular space] <=> D-tartrate [cytosol]. D-tartrate transport (transport mechanism unknown - evidence from biolog data), no gene assigned.
- ATP [cytosol] + H2O [cytosol] + Thiamin [extracellular space] => ADP [cytosol] + H+ [cytosol] + Phosphate [cytosol] + Thiamin [cytosol]. Thiamine transport via ABC system, encoded by k141_61_73.
- Phosphoenolpyruvate [cytosol] + Trehalose [extracellular space] => Pyruvate [cytosol] + Alpha,alpha'-Trehalose 6-phosphate [cytosol]. Trehalose transport via PEP:Pyr PTS (EC 2.7.1.69), encoded by k141_34_62.
- ATP [cytosol] + H2O [cytosol] + Thiosulfate [extracellular space] => ADP [cytosol] + H+ [cytosol] + Phosphate [cytosol] + Thiosulfate [cytosol]. Thiosulfate transport via ABC system (EC 3.6.3.25), encoded by k141_36_55 and k141_60_28.
- ATP [cytosol] + H2O [cytosol] + L-Valine [extracellular space] => ADP [cytosol] + H+ [cytosol] + Phosphate [cytosol] + L-Valine [cytosol]. L-valine transport via ABC system, encoded by k141_11_19 or k141_29_183 or k141_60_28.
- ATP [cytosol] + H2O [cytosol] + Xylotriose [extracellular space] => ADP [cytosol] + H+ [cytosol] + Phosphate [cytosol] + Xylotriose [cytosol]. Xylotriose ABC transport, no gene assigned.
- ATP [cytosol] + H2O [cytosol] + Xylan (4 backbone units, 1 glcur side chain) [extracellular space] => ADP [cytosol] + H+ [cytosol] + Phosphate [cytosol] + Xylan (4 backbone units, 1 glcur side chain) [cytosol]. Oligo-xylan ABC transport, no gene assigned.
- ATP [cytosol] + H2O [cytosol] + Xylobiose [extracellular space] => ADP [cytosol] + H+ [cytosol] + Phosphate [cytosol] + Xylobiose [cytosol]. Xylobiose ABC transport, no gene assigned.
- ATP [cytosol] + H2O [cytosol] + D-Xylose [extracellular space] => ADP [cytosol] + H+ [cytosol] + Phosphate [cytosol] + D-Xylose [cytosol]. D-xylose transport via ABC system, encoded by k141_50_5.
- H+ [extracellular space] + D-Xylose [extracellular space] => H+ [cytosol] + D-Xylose [cytosol]. D-xylose transport in via proton symport, encoded by k141_14_59 or k141_45_19.
- Folate [extracellular space] => Folate [cytosol]. Facilitated diffusion, no gene assigned.
- R Acetoin [extracellular space] + ATP [cytosol] + H2O [cytosol] => R Acetoin [cytosol] + ADP [cytosol] + H+ [cytosol] + Phosphate [cytosol]. Acetoin transport via ABC system, encoded by k141_29_183 or (k141_29_183 and k141_42_88 and k141_60_79).
- R Acetoin [cytosol] + ATP [cytosol] + H2O [cytosol] => R Acetoin [extracellular space] + ADP [cytosol] + H+ [cytosol] + Phosphate [cytosol]. Acetoin efflux  via ABC system, encoded by k141_29_183 and k141_42_88 and k141_60_79.
- Co2+ [cytosol] <=> Co2+ [extracellular space]. Cobalt (Co+2) transport via diffusion (extracellular to cytoplasm), encoded by k141_29_157 or k141_50_257.
- ATP [cytosol] + Co2+ [extracellular space] + H2O [cytosol] => ADP [cytosol] + Co2+ [cytosol] + H+ [cytosol] + Phosphate [cytosol]. Cobalt transport via ABC system, encoded by k141_61_207.
- ATP [cytosol] + Copper [extracellular space] + H2O [cytosol] => ADP [cytosol] + Copper [cytosol] + H+ [cytosol] + Phosphate [cytosol]. Copper transport via ABC system (EC 3.6.3.4), encoded by k141_14_52.
- ATP [cytosol] + Copper [cytosol] + H2O [cytosol] => ADP [cytosol] + Copper [extracellular space] + H+ [cytosol] + Phosphate [cytosol]. Copper export via ATPase (EC 3.6.3.4), encoded by k141_14_52 or k141_42_93 or (k141_14_52 and k141_42_93).
- ATP [cytosol] + H2O [cytosol] + Manganese [extracellular space] => ADP [cytosol] + H+ [cytosol] + Manganese [cytosol] + Phosphate [cytosol]. Manganese transport via ABC system (EC 3.6.3.35), encoded by k141_61_16 or k141_61_50 or (k141_41_79 and k141_61_110) or (k141_41_78 and k141_61_110 and k141_61_50).
- 2 H+ [extracellular space] + Manganese [cytosol] => 2 H+ [cytosol] + Manganese [extracellular space]. Mn2t, encoded by k141_37_31.
- H+ [extracellular space] + Manganese [extracellular space] => H+ [cytosol] + Manganese [cytosol]. Manganese transport in via proton symport, encoded by k141_37_31.
- ATP [cytosol] + H2O [cytosol] + Molybdate [extracellular space] => ADP [cytosol] + H+ [cytosol] + Molybdate [cytosol] + Phosphate [cytosol]. Molybdate transport via ABC system (EC 3.6.3.29), encoded by k141_14_126 or k141_60_28 or k141_72_6.
- ATP [cytosol] + H2O [cytosol] + Molybdate [cytosol] => ADP [cytosol] + H+ [cytosol] + Molybdate [extracellular space] + Phosphate [cytosol]. T06232b (EC 3.6.3.29), encoded by k141_72_6.
- ATP [cytosol] + H2O [cytosol] + Nickel [extracellular space] => ADP [cytosol] + H+ [cytosol] + Nickel [cytosol] + Phosphate [cytosol]. Nickel transport via ABC system (EC 3.6.3.24), encoded by k141_60_81.
- Nickel [cytosol] <=> Nickel [extracellular space]. Nickel transport in/out via permease(noH+), encoded by k141_29_157.
- H+ [extracellular space] + Potassium [extracellular space] + Zinc [cytosol] => H+ [cytosol] + Potassium [cytosol] + Zinc [extracellular space]. Zinc transport out via antiport, encoded by k141_42_34.
- ATP [cytosol] + H2O [cytosol] + Zinc [extracellular space] => ADP [cytosol] + H+ [cytosol] + Phosphate [cytosol] + Zinc [cytosol]. Zinc transport via ABC system (EC 3.6.3.5), encoded by k141_61_110 or k141_61_50 or (k141_61_110 and k141_61_50) or (k141_41_78 and k141_61_110 and k141_61_50).

Genes: k141_34_62, k141_29_183, k141_42_88, k141_60_79, k141_11_19, k141_60_28, k141_14_59, k141_60_81, k141_3_214, k141_14_52, k141_42_93, k141_42_34, k141_29_114, k141_54_110, k141_29_157, k141_50_257, k141_61_207, k141_41_202, k141_54_45, k141_14_87, k141_61_176, k141_14_208, k141_34_44, k141_14_209, k141_61_50, k141_14_253, k141_41_169, k141_61_236, k141_45_19, k141_61_104, k141_50_5, k141_54_118, k141_54_114, k141_14_51, k141_14_53, k141_3_143, k141_11_86, k141_34_60, k141_61_16, k141_41_79, k141_61_110, k141_41_78, k141_37_31, k141_14_126, k141_72_6, k141_41_47, k141_41_48, k141_41_49, k141_41_51, k141_14_317, k141_36_42, k141_41_46, k141_34_34, k141_36_55, k141_61_73

Subsystem: Transport